Pathway: Biosynthesis of amino acids - Allobranchiibius sp. GilTou73
KEGG pathway alx01230
Organism: Allobranchiibius sp. GilTou73 (Prokaryotes > Bacteria > Actinomycetota > Allobranchiibius)
Derived from the reference map by orthology, which does not show that the pathway is active here.
Class: Pathway map

[Valine/isoleucine biosynthesis, pyruvate => valine / 2-oxobutanoate => isoleucine (module M00019, complete in this genome)]
(1) Pyruvate => (S)-2-Acetolactate. (S)-2-Acetolactate + CO2 <=> 2 Pyruvate (R00226, EC 2.2.1.6). Catalysed by acetolactate synthase I/II/III large subunit: LVQ62_09040; acetolactate synthase I/III small subunit: ilvN (LVQ62_09045).
(2) (S)-2-Acetolactate <=> 3-Hydroxy-3-methyl-2-oxobutanoic acid (R05071, EC 1.1.1.86). Catalysed by ketol-acid reductoisomerase: ilvC (LVQ62_09050).
(3) 3-Hydroxy-3-methyl-2-oxobutanoic acid => (R)-2,3-Dihydroxy-3-methylbutanoate. (R)-2,3-Dihydroxy-3-methylbutanoate + NADP+ <=> 3-Hydroxy-3-methyl-2-oxobutanoic acid + NADPH + H+ (R04440, EC 1.1.1.86). Catalysed by ketol-acid reductoisomerase: ilvC.
Alternative to steps 2-3: (S)-2-Acetolactate => (R)-2,3-Dihydroxy-3-methylbutanoate. (R)-2,3-Dihydroxy-3-methylbutanoate + NADP+ <=> (S)-2-Acetolactate + NADPH + H+ (R04439, EC 1.1.1.86). Catalysed by ketol-acid reductoisomerase: ilvC.
(4) (R)-2,3-Dihydroxy-3-methylbutanoate => 3-Methyl-2-oxobutanoic acid. (R)-2,3-Dihydroxy-3-methylbutanoate <=> 3-Methyl-2-oxobutanoic acid + H2O (R04441, EC 4.2.1.9). Catalysed by dihydroxy-acid dehydratase: ilvD (LVQ62_09020).
(5) 3-Methyl-2-oxobutanoic acid <=> L-Valine. L-Valine + 2-Oxoglutarate <=> 3-Methyl-2-oxobutanoic acid + L-Glutamate (R01214, EC 2.6.1.42). Catalysed by branched-chain amino acid aminotransferase: LVQ62_09060, LVQ62_11235.
(6) New starting compound: 2-Oxobutanoate => (S)-2-Aceto-2-hydroxybutanoate. Pyruvate + 2-Oxobutanoate <=> (S)-2-Aceto-2-hydroxybutanoate + CO2 (R08648, EC 2.2.1.6). Catalysed by acetolactate synthase I/II/III large subunit: LVQ62_09040; acetolactate synthase I/III small subunit: ilvN.
(7) (S)-2-Aceto-2-hydroxybutanoate <=> (R)-3-Hydroxy-3-methyl-2-oxopentanoate (R05069, EC 1.1.1.86). Catalysed by ketol-acid reductoisomerase: ilvC.
(8) (R)-3-Hydroxy-3-methyl-2-oxopentanoate => (R)-2,3-Dihydroxy-3-methylpentanoate. (R)-2,3-Dihydroxy-3-methylpentanoate + NADP+ <=> (R)-3-Hydroxy-3-methyl-2-oxopentanoate + NADPH + H+ (R05068, EC 1.1.1.86). Catalysed by ketol-acid reductoisomerase: ilvC.
(9) (R)-2,3-Dihydroxy-3-methylpentanoate => (S)-3-Methyl-2-oxopentanoic acid. (R)-2,3-Dihydroxy-3-methylpentanoate <=> (S)-3-Methyl-2-oxopentanoic acid + H2O (R05070, EC 4.2.1.9). Catalysed by dihydroxy-acid dehydratase: ilvD.
(10) (S)-3-Methyl-2-oxopentanoic acid <=> L-Isoleucine. L-Isoleucine + 2-Oxoglutarate <=> (S)-3-Methyl-2-oxopentanoic acid + L-Glutamate (R02199, EC 2.6.1.42). Catalysed by branched-chain amino acid aminotransferase: LVQ62_09060, LVQ62_11235.

[Histidine biosynthesis, PRPP => histidine (module M00026, complete in this genome)]
(1) 5-Phospho-alpha-D-ribose 1-diphosphate => 1-(5-Phospho-D-ribosyl)-ATP. 1-(5-Phospho-D-ribosyl)-ATP + Diphosphate <=> ATP + 5-Phospho-alpha-D-ribose 1-diphosphate (R01071, EC 2.4.2.17). Catalysed by ATP phosphoribosyltransferase: hisG (LVQ62_13460).
(2) 1-(5-Phospho-D-ribosyl)-ATP => Phosphoribosyl-AMP. 1-(5-Phospho-D-ribosyl)-ATP + H2O <=> Phosphoribosyl-AMP + Diphosphate (R04035, EC 3.6.1.31). Catalysed by phosphoribosyl-ATP pyrophosphohydrolase: LVQ62_13465.
(3) Phosphoribosyl-AMP => 5-(5-Phospho-D-ribosylaminoformimino)-1-(5-phosphoribosyl)-imidazole-4-carboxamide. Phosphoribosyl-AMP + H2O <=> 5-(5-Phospho-D-ribosylaminoformimino)-1-(5-phosphoribosyl)-imidazole-4-carboxamide (R04037, EC 3.5.4.19). Catalysed by phosphoribosyl-AMP cyclohydrolase: hisI (LVQ62_13375).
(4) 5-(5-Phospho-D-ribosylaminoformimino)-1-(5-phosphoribosyl)-imidazole-4-carboxamide <=> N-(5'-Phospho-D-1'-ribulosylformimino)-5-amino-1-(5''-phospho-D-ribosyl)-4-imidazolecarboxamide (R04640, EC 5.3.1.16). Catalysed by phosphoribosyl isomerase A: priA (LVQ62_13985).
(5) N-(5'-Phospho-D-1'-ribulosylformimino)-5-amino-1-(5''-phospho-D-ribosyl)-4-imidazolecarboxamide => D-erythro-1-(Imidazol-4-yl)glycerol 3-phosphate. N-(5'-Phospho-D-1'-ribulosylformimino)-5-amino-1-(5''-phospho-D-ribosyl)-4-imidazolecarboxamide + L-Glutamine <=> D-erythro-1-(Imidazol-4-yl)glycerol 3-phosphate + 1-(5'-Phosphoribosyl)-5-amino-4-imidazolecarboxamide + L-Glutamate (R04558, EC 4.3.2.10). Catalysed by imidazole glycerol-phosphate synthase subunit HisF: hisF (LVQ62_13445); imidazole glycerol-phosphate synthase subunit HisH: hisH (LVQ62_13990).
(6) D-erythro-1-(Imidazol-4-yl)glycerol 3-phosphate => 3-(Imidazol-4-yl)-2-oxopropyl phosphate. D-erythro-1-(Imidazol-4-yl)glycerol 3-phosphate <=> 3-(Imidazol-4-yl)-2-oxopropyl phosphate + H2O (R03457, EC 4.2.1.19). Catalysed by imidazoleglycerol-phosphate dehydratase: hisB (LVQ62_14000).
(7) 3-(Imidazol-4-yl)-2-oxopropyl phosphate => L-Histidinol phosphate. L-Histidinol phosphate + 2-Oxoglutarate <=> 3-(Imidazol-4-yl)-2-oxopropyl phosphate + L-Glutamate (R03243, EC 2.6.1.9). Catalysed by histidinol-phosphate aminotransferase: hisC (LVQ62_02470), LVQ62_14005.
(8) L-Histidinol phosphate => L-Histidinol. L-Histidinol phosphate + H2O <=> L-Histidinol + Orthophosphate (R03013, EC 3.1.3.15). Catalysed by histidinol-phosphatase: hisN (LVQ62_16540).
(9) L-Histidinol => L-Histidinal. L-Histidinol + NAD+ <=> L-Histidinal + NADH + H+ (R03012, EC 1.1.1.23). Catalysed by histidinol dehydrogenase: hisD (LVQ62_14010).
(10) L-Histidinal => L-Histidine. L-Histidinal + H2O + NAD+ <=> L-Histidine + NADH + H+ (R01163, EC 1.1.1.23). Catalysed by histidinol dehydrogenase: hisD.

[Glycolysis, core module involving three-carbon compounds (module M00002, complete in this genome)]
(1) Glycerone phosphate <=> D-Glyceraldehyde 3-phosphate. D-Glyceraldehyde 3-phosphate <=> Glycerone phosphate (R01015, EC 5.3.1.1). Catalysed by triosephosphate isomerase (TIM): LVQ62_02140, tpiA (LVQ62_11980).
(2) D-Glyceraldehyde 3-phosphate <=> 3-Phospho-D-glyceroyl phosphate. D-Glyceraldehyde 3-phosphate + Orthophosphate + NAD+ <=> 3-Phospho-D-glyceroyl phosphate + NADH + H+ (R01061, EC 1.2.1.12). Catalysed by glyceraldehyde 3-phosphate dehydrogenase (phosphorylating): gap (LVQ62_11970).
(3) 3-Phospho-D-glyceroyl phosphate <=> 3-Phospho-D-glycerate. ATP + 3-Phospho-D-glycerate <=> ADP + 3-Phospho-D-glyceroyl phosphate (R01512, EC 2.7.2.3). Catalysed by phosphoglycerate kinase: LVQ62_11975.
(4) 3-Phospho-D-glycerate <=> 2-Phospho-D-glycerate. 2-Phospho-D-glycerate <=> 3-Phospho-D-glycerate (R01518, EC 5.4.2.11). Catalysed by 2,3-bisphosphoglycerate-dependent phosphoglycerate mutase: LVQ62_06265.
(5) 2-Phospho-D-glycerate <=> Phosphoenolpyruvate. 2-Phospho-D-glycerate <=> Phosphoenolpyruvate + H2O (R00658, EC 4.2.1.11). Catalysed by enolase 1/2/3: eno (LVQ62_00090).
(6) Phosphoenolpyruvate => Pyruvate. ATP + Pyruvate <=> ADP + Phosphoenolpyruvate (R00200, EC 2.7.1.40). Catalysed by pyruvate kinase: pyk (LVQ62_13325).

[Pentose phosphate pathway, non-oxidative phase, fructose-6P => ribose-5P (module M00007, complete in this genome)]
(1) D-Fructose 6-phosphate + D-Glyceraldehyde 3-phosphate <=> D-Erythrose 4-phosphate + D-Xylulose 5-phosphate (R01067, EC 2.2.1.1). Catalysed by transketolase: tkt (LVQ62_12030).
(2) D-Erythrose 4-phosphate + D-Fructose 6-phosphate <=> Sedoheptulose 7-phosphate + D-Glyceraldehyde 3-phosphate. Sedoheptulose 7-phosphate + D-Glyceraldehyde 3-phosphate <=> D-Erythrose 4-phosphate + D-Fructose 6-phosphate (R08575, EC 2.2.1.2). Catalysed by transaldolase: tal (LVQ62_12025).
(3) Sedoheptulose 7-phosphate + D-Glyceraldehyde 3-phosphate <=> D-Ribose 5-phosphate + D-Xylulose 5-phosphate (R01641, EC 2.2.1.1). Catalysed by transketolase: tkt.
(4) D-Xylulose 5-phosphate <=> D-Ribulose 5-phosphate. D-Ribulose 5-phosphate <=> D-Xylulose 5-phosphate (R01529, EC 5.1.3.1). Catalysed by ribulose-phosphate 3-epimerase: rpe (LVQ62_13495).
(5) D-Ribulose 5-phosphate <=> D-Ribose 5-phosphate. D-Ribose 5-phosphate <=> D-Ribulose 5-phosphate (R01056, EC 5.3.1.6). Catalysed by ribose 5-phosphate isomerase B: LVQ62_02145, LVQ62_09320.

[Serine biosynthesis, glycerate-3P => serine (module M00020, complete in this genome)]
(1) 3-Phospho-D-glycerate <=> 3-Phosphonooxypyruvate. 3-Phospho-D-glycerate + NAD+ <=> 3-Phosphonooxypyruvate + NADH + H+ (R01513, EC 1.1.1.95). Catalysed by D-3-phosphoglycerate dehydrogenase / 2-oxoglutarate reductase: LVQ62_00410, serA (LVQ62_09965).
(2) 3-Phosphonooxypyruvate <=> O-Phospho-L-serine. O-Phospho-L-serine + 2-Oxoglutarate <=> 3-Phosphonooxypyruvate + L-Glutamate (R04173, EC 2.6.1.52). Catalysed by phosphoserine aminotransferase: serC (LVQ62_00470).
(3) O-Phospho-L-serine => L-Serine. O-Phospho-L-serine + H2O <=> L-Serine + Orthophosphate (R00582, EC 3.1.3.3). Catalysed by phosphoserine phosphatase: serB (LVQ62_12210).

[Citrate cycle, first carbon oxidation, oxaloacetate => 2-oxoglutarate (module M00010, complete in this genome)]
(1) Oxaloacetate + Acetyl-CoA => Citrate. Citrate + CoA <=> Acetyl-CoA + H2O + Oxaloacetate (R00351, EC 2.3.3.1). Catalysed by citrate synthase: LVQ62_07790, LVQ62_10310, LVQ62_10315.
(2) Citrate => Isocitrate. Citrate <=> cis-Aconitate + H2O (R01325, EC 4.2.1.3). Catalysed by aconitate hydratase: acnA (LVQ62_10805). Then: Isocitrate <=> cis-Aconitate + H2O (R01900, EC 4.2.1.3). Catalysed by aconitate hydratase: acnA. Alternatively: Citrate <=> Isocitrate (R01324, EC 4.2.1.3). Catalysed by aconitate hydratase: acnA.
(3) Isocitrate => 2-Oxoglutarate. Isocitrate + NADP+ <=> Oxalosuccinate + NADPH + H+ (R01899, EC 1.1.1.42). Catalysed by isocitrate dehydrogenase: LVQ62_07855. Then: Oxalosuccinate <=> 2-Oxoglutarate + CO2 (R00268, EC 1.1.1.42). Catalysed by isocitrate dehydrogenase: LVQ62_07855. Alternatively: Isocitrate + NADP+ <=> 2-Oxoglutarate + CO2 + NADPH + H+ (R00267, EC 1.1.1.42). Catalysed by isocitrate dehydrogenase: LVQ62_07855.

[Proline biosynthesis, glutamate => proline (module M00015, complete in this genome)]
(1) L-Glutamate => L-Glutamyl 5-phosphate. ATP + L-Glutamate <=> ADP + L-Glutamyl 5-phosphate (R00239, EC 2.7.2.11). Catalysed by glutamate 5-kinase: proB (LVQ62_14980).
(2) L-Glutamyl 5-phosphate => L-Glutamate 5-semialdehyde. L-Glutamate 5-semialdehyde + Orthophosphate + NADP+ <=> L-Glutamyl 5-phosphate + NADPH + H+ (R03313, EC 1.2.1.41). Catalysed by glutamate-5-semialdehyde dehydrogenase: LVQ62_14970.
(3) L-Glutamate 5-semialdehyde => (S)-1-Pyrroline-5-carboxylate. L-Glutamate 5-semialdehyde <=> (S)-1-Pyrroline-5-carboxylate + H2O (R03314). Non-enzymatic.
(4) (S)-1-Pyrroline-5-carboxylate => L-Proline. L-Proline + NADP+ <=> (S)-1-Pyrroline-5-carboxylate + NADPH + H+ (R01251, EC 1.5.1.2). Catalysed by pyrroline-5-carboxylate reductase: proC (LVQ62_00900).

[Cysteine biosynthesis, serine => cysteine (module M00021, complete in this genome)]
(1) L-Serine => O-Acetyl-L-serine. L-Serine + Acetyl-CoA <=> O-Acetyl-L-serine + CoA (R00586, EC 2.3.1.30). Catalysed by serine O-acetyltransferase: cysE (LVQ62_02290), LVQ62_07425.
(2) O-Acetyl-L-serine + Hydrogen sulfide => L-Cysteine. O-Acetyl-L-serine + Hydrogen sulfide <=> L-Cysteine + Acetate (R00897, EC 2.5.1.47). Catalysed by cysteine synthase: cysK (LVQ62_02295), LVQ62_08590.

[Lysine biosynthesis, succinyl-DAP pathway, aspartate => lysine (module M00016, partly present)]
(1) L-Aspartate => 4-Phospho-L-aspartate. Reaction R00480. No gene is listed for this step.
(2) 4-Phospho-L-aspartate => L-Aspartate 4-semialdehyde. L-Aspartate 4-semialdehyde + Orthophosphate + NADP+ <=> 4-Phospho-L-aspartate + NADPH + H+ (R02291, EC 1.2.1.11). Catalysed by aspartate-semialdehyde dehydrogenase: LVQ62_01690, LVQ62_01695.
(3) L-Aspartate 4-semialdehyde => (2S,4S)-4-Hydroxy-2,3,4,5-tetrahydrodipicolinate. L-Aspartate 4-semialdehyde + Pyruvate <=> (2S,4S)-4-Hydroxy-2,3,4,5-tetrahydrodipicolinate + H2O (R10147, EC 4.3.3.7). Catalysed by 4-hydroxy-tetrahydrodipicolinate synthase: dapA (LVQ62_09530).
(4) (2S,4S)-4-Hydroxy-2,3,4,5-tetrahydrodipicolinate => 2,3,4,5-Tetrahydrodipicolinate. 2,3,4,5-Tetrahydrodipicolinate + NAD+ + H2O <=> (2S,4S)-4-Hydroxy-2,3,4,5-tetrahydrodipicolinate + NADH + H+ (R04198, EC 1.17.1.8). Catalysed by 4-hydroxy-tetrahydrodipicolinate reductase: dapB (LVQ62_09500). Alternatively: 2,3,4,5-Tetrahydrodipicolinate + NADP+ + H2O <=> (2S,4S)-4-Hydroxy-2,3,4,5-tetrahydrodipicolinate + NADPH + H+ (R04199, EC 1.17.1.8). Catalysed by 4-hydroxy-tetrahydrodipicolinate reductase: dapB.
(5) 2,3,4,5-Tetrahydrodipicolinate => N-Succinyl-2-L-amino-6-oxoheptanedioate. Reaction R04365. No gene is listed for this step.
(6) N-Succinyl-2-L-amino-6-oxoheptanedioate => N-Succinyl-LL-2,6-diaminoheptanedioate. N-Succinyl-LL-2,6-diaminoheptanedioate + 2-Oxoglutarate <=> N-Succinyl-2-L-amino-6-oxoheptanedioate + L-Glutamate (R04475, EC 2.6.1.17). Catalysed by N-succinyldiaminopimelate aminotransferase: LVQ62_15300.
(7) N-Succinyl-LL-2,6-diaminoheptanedioate => LL-2,6-Diaminoheptanedioate. N-Succinyl-LL-2,6-diaminoheptanedioate + H2O <=> Succinate + LL-2,6-Diaminoheptanedioate (R02734, EC 3.5.1.18). Catalysed by succinyl-diaminopimelate desuccinylase: dapE (LVQ62_16940).
(8) LL-2,6-Diaminoheptanedioate <=> meso-2,6-Diaminoheptanedioate (R02735, EC 5.1.1.7). Catalysed by diaminopimelate epimerase: dapF (LVQ62_09720).
(9) meso-2,6-Diaminoheptanedioate => L-Lysine. meso-2,6-Diaminoheptanedioate <=> L-Lysine + CO2 (R00451, EC 4.1.1.20). Catalysed by diaminopimelate decarboxylase: lysA (LVQ62_08495).

[Methionine biosynthesis, aspartate => homoserine => methionine (module M00017, partly present)]
(1) L-Aspartate => 4-Phospho-L-aspartate. Reaction R00480. No gene is listed for this step.
(2) 4-Phospho-L-aspartate => L-Aspartate 4-semialdehyde. Reaction R02291 (LVQ62_01690, LVQ62_01695), as in step 2 of module M00016.
(3) L-Aspartate 4-semialdehyde => L-Homoserine. L-Homoserine + NAD+ <=> L-Aspartate 4-semialdehyde + NADH + H+ (R01773, EC 1.1.1.3). Catalysed by homoserine dehydrogenase: LVQ62_08500. Alternatively: L-Homoserine + NADP+ <=> L-Aspartate 4-semialdehyde + NADPH + H+ (R01775, EC 1.1.1.3). Catalysed by homoserine dehydrogenase: LVQ62_08500.
(4) L-Homoserine => O-Succinyl-L-homoserine. Succinyl-CoA + L-Homoserine <=> CoA + O-Succinyl-L-homoserine (R01777, EC 2.3.1.46). Catalysed by homoserine O-acetyltransferase/O-succinyltransferase: LVQ62_10095.
(5) O-Succinyl-L-homoserine => L-Cystathionine. O-Succinyl-L-homoserine + L-Cysteine <=> L-Cystathionine + Succinate (R03260, EC 2.5.1.48). Catalysed by cystathionine gamma-synthase: LVQ62_15820, LVQ62_17325.
(6) From the product of step 3: L-Homoserine => O-Phospho-L-homoserine. ATP + L-Homoserine <=> ADP + O-Phospho-L-homoserine (R01771, EC 2.7.1.39). Catalysed by homoserine kinase: thrB (LVQ62_08510).
(7) O-Phospho-L-homoserine => L-Cystathionine. Reaction R13363. No gene is listed for this step.
(8) L-Cystathionine => L-Homocysteine. L-Cystathionine + H2O <=> L-Homocysteine + Ammonia + Pyruvate (R01286, EC 4.4.1.13). Catalysed by cysteine-S-conjugate beta-lyase: LVQ62_00555.
(9) L-Homocysteine => L-Methionine. Reaction R00946 or R04405. No gene is listed for this step.

[Shikimate pathway, phosphoenolpyruvate + erythrose-4P => chorismate (module M00022, partly present)]
(1) Phosphoenolpyruvate + D-Erythrose 4-phosphate => 2-Dehydro-3-deoxy-D-arabino-heptonate 7-phosphate. Phosphoenolpyruvate + D-Erythrose 4-phosphate + H2O <=> 2-Dehydro-3-deoxy-D-arabino-heptonate 7-phosphate + Orthophosphate (R01826, EC 2.5.1.54). Catalysed by 3-deoxy-7-phosphoheptulonate synthase: LVQ62_10560.
(2) 2-Dehydro-3-deoxy-D-arabino-heptonate 7-phosphate => 3-Dehydroquinate. 2-Dehydro-3-deoxy-D-arabino-heptonate 7-phosphate <=> 3-Dehydroquinate + Orthophosphate (R03083, EC 4.2.3.4). Catalysed by 3-dehydroquinate synthase: aroB (LVQ62_13600).
(3) 3-Dehydroquinate => 3-Dehydroshikimate. 3-Dehydroquinate <=> 3-Dehydroshikimate + H2O (R03084, EC 4.2.1.10). Catalysed by 3-dehydroquinate dehydratase II: aroQ (LVQ62_03375).
(4) 3-Dehydroshikimate => Shikimate. Reaction R02413. No gene is listed for this step.
(5) Shikimate => Shikimate 3-phosphate. ATP + Shikimate <=> ADP + Shikimate 3-phosphate (R02412, EC 2.7.1.71). Catalysed by shikimate kinase: LVQ62_13605.
(6) Shikimate 3-phosphate => 5-O-(1-Carboxyvinyl)-3-phosphoshikimate. Phosphoenolpyruvate + Shikimate 3-phosphate <=> Orthophosphate + 5-O-(1-Carboxyvinyl)-3-phosphoshikimate (R03460, EC 2.5.1.19). Catalysed by 3-phosphoshikimate 1-carboxyvinyltransferase: aroA (LVQ62_16525).
(7) 5-O-(1-Carboxyvinyl)-3-phosphoshikimate => Chorismate. 5-O-(1-Carboxyvinyl)-3-phosphoshikimate <=> Chorismate + Orthophosphate (R01714, EC 4.2.3.5). Catalysed by chorismate synthase: aroC (LVQ62_13610).

[Tryptophan biosynthesis, chorismate => tryptophan (module M00023, partly present)]
(1) Chorismate => Anthranilate. Chorismate + Ammonia <=> Anthranilate + Pyruvate + H2O (R00985, EC 4.1.3.27). Catalysed by anthranilate synthase component I: LVQ62_13370. Alternatively: Chorismate + L-Glutamine <=> Anthranilate + Pyruvate + L-Glutamate (R00986, EC 4.1.3.27). Catalysed by anthranilate synthase component I: LVQ62_13370.
(2) Anthranilate => N-(5-Phospho-D-ribosyl)anthranilate. N-(5-Phospho-D-ribosyl)anthranilate + Diphosphate <=> Anthranilate + 5-Phospho-alpha-D-ribose 1-diphosphate (R01073, EC 2.4.2.18). Catalysed by anthranilate phosphoribosyltransferase: trpD (LVQ62_10480).
(3) N-(5-Phospho-D-ribosyl)anthranilate <=> 1-(2-Carboxyphenylamino)-1-deoxy-D-ribulose 5-phosphate (R03509, EC 5.3.1.24). Catalysed by phosphoribosyl isomerase A: priA.
(4) 1-(2-Carboxyphenylamino)-1-deoxy-D-ribulose 5-phosphate => Indoleglycerol phosphate. 1-(2-Carboxyphenylamino)-1-deoxy-D-ribulose 5-phosphate <=> Indoleglycerol phosphate + CO2 + H2O (R03508, EC 4.1.1.48). Catalysed by indole-3-glycerol phosphate synthase: trpC (LVQ62_13355).
(5) Indoleglycerol phosphate => L-Tryptophan. L-Serine + Indoleglycerol phosphate <=> L-Tryptophan + D-Glyceraldehyde 3-phosphate + H2O (R02722, EC 4.2.1.20). Catalysed by tryptophan synthase alpha chain: trpA (LVQ62_13345); tryptophan synthase beta chain: trpB (LVQ62_13350).

[Ornithine biosynthesis, glutamate => ornithine (module M00028, partly present)]
(1) L-Glutamate => N-Acetyl-L-glutamate. Acetyl-CoA + L-Glutamate <=> CoA + N-Acetyl-L-glutamate (R00259, EC 2.3.1.1). Catalysed by amino-acid N-acetyltransferase: LVQ62_01005; glutamate N-acetyltransferase / amino-acid N-acetyltransferase: argJ (LVQ62_13840); N-acetylglutamate synthase: LVQ62_07775.
(2) N-Acetyl-L-glutamate => N-Acetyl-L-glutamate 5-phosphate. ATP + N-Acetyl-L-glutamate <=> ADP + N-Acetyl-L-glutamate 5-phosphate (R02649, EC 2.7.2.8). Catalysed by acetylglutamate kinase: argB (LVQ62_13835).
(3) N-Acetyl-L-glutamate 5-phosphate => N-Acetyl-L-glutamate 5-semialdehyde. N-Acetyl-L-glutamate 5-semialdehyde + Orthophosphate + NADP+ <=> N-Acetyl-L-glutamate 5-phosphate + NADPH + H+ (R03443, EC 1.2.1.38). Catalysed by N-acetyl-gamma-glutamyl-phosphate reductase: argC (LVQ62_13845).
(4) N-Acetyl-L-glutamate 5-semialdehyde => N-Acetylornithine. Reaction R02283. No gene is listed for this step.
(5) N-Acetylornithine => L-Ornithine. N-Acetylornithine + L-Glutamate <=> L-Ornithine + N-Acetyl-L-glutamate (R02282, EC 2.3.1.35). Catalysed by glutamate N-acetyltransferase / amino-acid N-acetyltransferase: argJ.

[Phenylalanine biosynthesis, chorismate => phenylpyruvate => phenylalanine (module M00024, partly present)]
(1) Chorismate <=> Prephenate (R01715, EC 5.4.99.5). Catalysed by chorismate mutase: LVQ62_05850.
(2) Prephenate => Phenylpyruvate. Prephenate <=> Phenylpyruvate + H2O + CO2 (R01373, EC 4.2.1.51). Catalysed by prephenate dehydratase: pheA (LVQ62_02915).
(3) Phenylpyruvate => L-Phenylalanine. L-Phenylalanine + 2-Oxoglutarate <=> Phenylpyruvate + L-Glutamate (R00694, EC 2.6.1.9). Catalysed by histidinol-phosphate aminotransferase: hisC, LVQ62_14005.

[Tyrosine biosynthesis, chorismate => HPP => tyrosine (module M00025, partly present)]
(1) Chorismate => Prephenate. Reaction R01715 (LVQ62_05850), as in step 1 of module M00024.
(2) Prephenate => 3-(4-Hydroxyphenyl)pyruvate. Prephenate + NAD+ <=> 3-(4-Hydroxyphenyl)pyruvate + CO2 + NADH + H+ (R01728, EC 1.3.1.12). Catalysed by prephenate dehydrogenase: LVQ62_13080.
(3) 3-(4-Hydroxyphenyl)pyruvate => L-Tyrosine. L-Tyrosine + 2-Oxoglutarate <=> 3-(4-Hydroxyphenyl)pyruvate + L-Glutamate (R00734, EC 2.6.1.9). Catalysed by histidinol-phosphate aminotransferase: hisC, LVQ62_14005.

[Isoleucine biosynthesis, pyruvate => 2-oxobutanoate (module M00535, partly present)]
(1) Pyruvate => (R)-2-Methylmalate. Reaction R07399. No gene is listed for this step.
(2) (R)-2-Methylmalate => 2-Methylmaleate. (R)-2-Methylmalate <=> 2-Methylmaleate + H2O (R03896, EC 4.2.1.35). Catalysed by 3-isopropylmalate/(R)-2-methylmalate dehydratase large subunit: leuC (LVQ62_15855); 3-isopropylmalate/(R)-2-methylmalate dehydratase small subunit: leuD (LVQ62_15850).
(3) 2-Methylmaleate => D-erythro-3-Methylmalate. 2-Methylmaleate + H2O <=> D-erythro-3-Methylmalate (R03898, EC 4.2.1.35). Catalysed by 3-isopropylmalate/(R)-2-methylmalate dehydratase large subunit: leuC; 3-isopropylmalate/(R)-2-methylmalate dehydratase small subunit: leuD.
(4) D-erythro-3-Methylmalate => 2-Oxobutanoate. 2-Oxobutanoate + CO2 + NADH + H+ <=> D-erythro-3-Methylmalate + NAD+ (R00994, EC 1.1.1.85). Catalysed by 3-isopropylmalate dehydrogenase: LVQ62_09055.

[Formaldehyde assimilation, ribulose monophosphate pathway (module M00345, partly present)]
(1) D-Ribulose 5-phosphate + Formaldehyde <=> D-arabino-Hex-3-ulose 6-phosphate. Reaction R05338. No gene is listed for this step.
(2) D-arabino-Hex-3-ulose 6-phosphate <=> D-Fructose 6-phosphate. Reaction R05339. No gene is listed for this step.
(3) D-Fructose 6-phosphate <=> D-Fructose 1,6-bisphosphate. ATP + D-Fructose 6-phosphate <=> ADP + D-Fructose 1,6-bisphosphate (R00756, EC 2.7.1.11). Catalysed by ATP-dependent phosphofructokinase / diphosphate-dependent phosphofructokinase: LVQ62_04835.
(4) D-Fructose 1,6-bisphosphate <=> D-Glyceraldehyde 3-phosphate. D-Fructose 1,6-bisphosphate <=> Glycerone phosphate + D-Glyceraldehyde 3-phosphate (R01068, EC 4.1.2.13). Catalysed by fructose-bisphosphate aldolase, class II: fbaA (LVQ62_05805), LVQ62_06120.

[Arginine biosynthesis, ornithine => arginine (module M00844, partly present)]
(1) Carbamoyl phosphate + L-Ornithine => L-Citrulline. Reaction R01398. No gene is listed for this step.
(2) L-Citrulline + L-Aspartate => N-(L-Arginino)succinate. ATP + L-Citrulline + L-Aspartate <=> AMP + Diphosphate + N-(L-Arginino)succinate (R01954, EC 6.3.4.5). Catalysed by argininosuccinate synthase: argG (LVQ62_13710).
(3) N-(L-Arginino)succinate => L-Arginine + Fumarate. N-(L-Arginino)succinate <=> Fumarate + L-Arginine (R01086, EC 4.3.2.1). Catalysed by argininosuccinate lyase: argH (LVQ62_13815).

[Further reactions]
L-Threonine => 2-Oxobutanoate. L-Threonine <=> 2-Oxobutanoate + Ammonia (R00996, EC 4.3.1.19). Catalysed by threonine dehydratase: ilvA (LVQ62_03840).
L-Methionine => S-Adenosyl-L-methionine. Orthophosphate + Diphosphate + S-Adenosyl-L-methionine <=> ATP + L-Methionine + H2O (R00177, EC 2.5.1.6). Catalysed by S-adenosylmethionine synthetase: metK (LVQ62_13530).
O-Phospho-L-homoserine => L-Threonine. O-Phospho-L-homoserine + H2O <=> L-Threonine + Orthophosphate (R01466, EC 4.2.3.1). Catalysed by threonine synthase: thrC (LVQ62_08505).
L-Arogenate => L-Phenylalanine. L-Arogenate <=> L-Phenylalanine + H2O + CO2 (R00691, EC 4.2.1.51). Catalysed by prephenate dehydratase: pheA.
D-Ribose 5-phosphate => 5-Phospho-alpha-D-ribose 1-diphosphate. ATP + D-Ribose 5-phosphate <=> AMP + 5-Phospho-alpha-D-ribose 1-diphosphate (R01049, EC 2.7.6.1). Catalysed by ribose-phosphate pyrophosphokinase: LVQ62_00125.
Pyruvate => Oxaloacetate. ATP + Pyruvate + HCO3- <=> ADP + Orthophosphate + Oxaloacetate (R00344, EC 6.4.1.1). Catalysed by pyruvate carboxylase: LVQ62_16015.
3-Methyl-2-oxobutanoic acid => alpha-Isopropylmalate. alpha-Isopropylmalate + CoA <=> Acetyl-CoA + 3-Methyl-2-oxobutanoic acid + H2O (R01213, EC 2.3.3.13). Catalysed by 2-isopropylmalate synthase: cimA (LVQ62_09065), leuA (LVQ62_14700).
alpha-Isopropylmalate => (2R,3S)-3-Isopropylmalate. (2R,3S)-3-Isopropylmalate <=> alpha-Isopropylmalate (R10170, EC 4.2.1.33). Catalysed by 3-isopropylmalate/(R)-2-methylmalate dehydratase large subunit: leuC; 3-isopropylmalate/(R)-2-methylmalate dehydratase small subunit: leuD.
(2R,3S)-3-Isopropylmalate => 4-Methyl-2-oxopentanoate. (2R,3S)-3-Isopropylmalate + NAD+ <=> 4-Methyl-2-oxopentanoate + CO2 + NADH + H+ (R10052, EC 1.1.1.85). Catalysed by 3-isopropylmalate dehydrogenase: LVQ62_09055.
L-Glutamate => L-Glutamine. ATP + L-Glutamate + Ammonia <=> ADP + Orthophosphate + L-Glutamine (R00253, EC 6.3.1.2). Catalysed by glutamine synthetase: LVQ62_00790, glnA (LVQ62_10280), LVQ62_14030.
L-Glutamine => L-Glutamate. 2 L-Glutamate + NADP+ <=> L-Glutamine + 2-Oxoglutarate + NADPH + H+ (R00114, EC 1.4.1.13). Catalysed by glutamate synthase (NADPH) small chain: LVQ62_13330.
L-Threonine <=> Glycine. L-Threonine <=> Glycine + Acetaldehyde (R00751, EC 4.1.2.48). Catalysed by threonine aldolase: LVQ62_00615.
Glycine <=> L-Serine. 5,10-Methylenetetrahydrofolate + Glycine + H2O <=> Tetrahydrofolate + L-Serine (R00945, EC 2.1.2.1). Catalysed by glycine hydroxymethyltransferase: LVQ62_08600.
L-Serine => Pyruvate. L-Serine <=> Pyruvate + Ammonia (R00220, EC 4.3.1.17, 4.3.1.19). Catalysed by L-serine dehydratase: LVQ62_15230; threonine dehydratase: ilvA.
2-Oxoglutarate <=> L-Glutamate. L-Alanine + 2-Oxoglutarate <=> Pyruvate + L-Glutamate (R00258, EC 2.6.1.2). Catalysed by alanine-synthesizing transaminase: LVQ62_12935.
(S)-1-Pyrroline-5-carboxylate => L-Proline. L-Proline + NAD+ <=> (S)-1-Pyrroline-5-carboxylate + NADH + H+ (R01248, EC 1.5.1.2). Catalysed by pyrroline-5-carboxylate reductase: proC.
O-Phospho-L-serine => L-Cysteine. O-Phospho-L-serine + Hydrogen sulfide <=> L-Cysteine + Orthophosphate (R07274, EC 2.5.1.47). Catalysed by cysteine synthase: cysK, LVQ62_08590.
L-Histidinol => L-Histidine. L-Histidinol + 2 NAD+ + H2O <=> L-Histidine + 2 NADH + 2 H+ (R01158, EC 1.1.1.23). Catalysed by histidinol dehydrogenase: hisD.
L-Leucine <=> 4-Methyl-2-oxopentanoate. L-Leucine + 2-Oxoglutarate <=> 4-Methyl-2-oxopentanoate + L-Glutamate (R01090, EC 2.6.1.42). Catalysed by branched-chain amino acid aminotransferase: LVQ62_09060, LVQ62_11235.

[Modules complete in this genome]
Valine/isoleucine biosynthesis, pyruvate => valine / 2-oxobutanoate => isoleucine (M00019)
Serine biosynthesis, glycerate-3P => serine (M00020)
Cysteine biosynthesis, serine => cysteine (M00021)
Histidine biosynthesis, PRPP => histidine (M00026)
Citrate cycle, first carbon oxidation, oxaloacetate => 2-oxoglutarate (M00010)
Glycolysis, core module involving three-carbon compounds (M00002)
PRPP biosynthesis, ribose-5P => PRPP (M00005)
Pentose phosphate pathway, non-oxidative phase, fructose-6P => ribose-5P (M00007)
Proline biosynthesis, glutamate => proline (M00015)
Isoleucine biosynthesis, threonine => 2-oxobutanoate => isoleucine (M00570)
Leucine biosynthesis, 2-oxoisovalerate => 2-oxoisocaproate (M00432)
